# De Novo Triacylglycerol Biosynthesis TG(16:1(9Z)/16:0/18:3(9Z,12Z,15Z)) (SMP0016037, PW016912)

Organism: Homo sapiens
Category: Metabolic

## Description
A triglyceride (TG, triacylglycerol, TAG, or triacylglyceride) is an ester derived from glycerol and three fatty acids. Triglycerides are the main constituents of body fat in humans and other animals, as well as vegetable fat. They are also present in the blood to enable the bidirectional transference of adipose fat and blood glucose from the liver, and are a major component of human skin oils. (Wikipedia) De novo biosynthesis of triglycerides is also known as the phosphatidic acid pathway, and it is mainly associated with the liver and adipose tissue. All membrane-localized enzymes are coloured dark green in the image. First, dihydroxyacetone phosphate (or glycerone phosphate) from glycolysis is used by the cytosolic enzyme glycerol-3-phosphate dehydrogenase [NAD(+)] to synthesize sn-glycerol 3-phosphate. Second, the mitochondrial outer membrane enzyme glycerol-3-phosphate acyltransferase esterifies an acyl-group to the sn-1 position of sn-glycerol 3-phosphate to form 1-acyl-sn-glycerol 3-phosphate (lysophosphatidic acid or LPA). The next three steps are localized to the endoplasmic reticulum membrane. The enzyme 1-acyl-sn-glycerol-3-phosphate acyltransferase converts LPA into phosphatidic acid (1,2-diacyl-sn-glycerol 3-phosphate) by esterifying an acyl-group to the sn-2 position of the glycerol backbone. Next, magnesium-dependent phosphatidate phosphatase catalyzes the conversion of phosphatidic acid into diacylglycerol. Last, the enzyme diacylglycerol O-acyltransferase synthesizes triacylglycerol from diacylglycerol and a fatty acyl-CoA.

## Proteins
Glycerol-3-phosphate acyltransferase 1, mitochondrial (GPAM, Q9HCL2); Glycerol-3-phosphate dehydrogenase [NAD(+)], cytoplasmic (GPD1, P21695); 1-acyl-sn-glycerol-3-phosphate acyltransferase alpha (AGPAT1, Q99943); Diacylglycerol O-acyltransferase 1 (DGAT1, O75907); Phosphatidate phosphatase LPIN1 (LPIN1, Q14693)

## Metabolites
Coenzyme A; DG(16:1(9Z)/16:0/0:0); Dihydroxyacetone phosphate; Glycerol 3-phosphate; Hydrogen Ion; LPA(16:1(9Z)/0:0); NAD; NADH; PA(16:1(9Z)/16:0); Palmitoleyl-CoA; Palmityl-CoA; Phosphate; TG(16:1(9Z)/16:0/18:3(9Z,12Z,15Z))[iso6]; Water; alpha-Linolenoyl-CoA

## Reactions
1. NADH + Dihydroxyacetone phosphate + Hydrogen Ion => NAD + Glycerol 3-phosphate; catalysed by Glycerol-3-phosphate dehydrogenase [NAD(+)], cytoplasmic (GPD1)
2. Palmitoleyl-CoA + Glycerol 3-phosphate => Coenzyme A + LPA(16:1(9Z)/0:0); catalysed by Glycerol-3-phosphate acyltransferase 1, mitochondrial (GPAM)
3. LPA(16:1(9Z)/0:0) + Palmityl-CoA => Coenzyme A + PA(16:1(9Z)/16:0); catalysed by 1-acyl-sn-glycerol-3-phosphate acyltransferase alpha (AGPAT1)
4. Water + PA(16:1(9Z)/16:0) => DG(16:1(9Z)/16:0/0:0) + Phosphate; catalysed by Phosphatidate phosphatase LPIN1 (LPIN1)
5. DG(16:1(9Z)/16:0/0:0) + alpha-Linolenoyl-CoA => Coenzyme A + TG(16:1(9Z)/16:0/18:3(9Z,12Z,15Z))[iso6]; catalysed by Diacylglycerol O-acyltransferase 1 (DGAT1)

## Linked pathways
Glycolysis via Dihydroxyacetone phosphate

## References
PMID 18238778, PMID 21873652, PMID 16214399, PMID 8944226, PMID 24549054, PMID 7772607, PMID 14702039, PMID 17974005